One subsystem of KEGGModel (opencobra/cobratoolbox), a genome-scale metabolic model of an organism or community that the file does not name: 29 reactions.
The model file names no subsystems; reactions are grouped by the subsystem or pathway that their identifiers have in BiGG, VMH, KEGG or MetaCyc, so a group may be only a fragment of its pathway.

1. beta-Carotene:oxygen 15,15'-oxidoreductase (bond-cleaving)
   O2 + caro ⇌ 2 Cis-9-retinal  (cytosol)

2. retinal:NAD+ oxidoreductase
   H2O + NAD+ + Cis-9-retinal ⇌ H+ + NADH + retn  (cytosol)

3. Retinal:oxygen oxidoreductase
   H2O + O2 + Cis-9-retinal ⇌ h2o2 + retn  (cytosol)

4. rxn02078
   UDP-D-glucuronate + retn ⇌ UDP C9H11N2O12P2 + 13-cis-retinoyl glucuronide  (cytosol)

5. rxn11900
   O2 + H+ + NADPH + retn ⇌ H2O + NADP+ + all-trans-18-Hydroxyretinoic acid  (cytosol)

6. rxn11901
   O2 + H+ + NADPH + retn ⇌ H2O + NADP+ + all-trans-5,6-Epoxyretinoic acid  (cytosol)

7. rxn11902
   O2 + H+ + NADPH + retn ⇌ H2O + NADP+ + all-trans-4-Hydroxyretinoic acid  (cytosol)

8. rxn01533
   Cis-9-retinal ⇌ Metarhodopsin  (cytosol)

9. rxn04144
   Lumirhodopsin ⇌ Metarhodopsin  (cytosol)

10. R02128
   Cis-9-retinal ⇌ Iodopsin + hn  (cytosol)

11. rxn11969
   hn + Rhodopsin ⇌ Bathorhodopsin  (cytosol)

12. rxn03415
   Bathorhodopsin ⇌ Lumirhodopsin  (cytosol)

13. rxn02714
   11-cis-Retinal ⇌ Iodopsin  (cytosol)

14. rxn06275
   Rhodopsin ⇌ 11-cis-Retinal  (cytosol)

15. 11-cis-Retinol:NAD+ oxidoreductase
   NAD+ + 11-cis-Retinol ⇌ H+ + NADH + 11-cis-Retinal  (cytosol)

16. 11-cis-retinol: NADP+ oxidoreductase
   NADP+ + 11-cis-Retinol ⇌ H+ + NADPH + 11-cis-Retinal  (cytosol)

17. all-trans-13,14-dihydroretinol:acceptor 13,14-oxidoreductas
   A + 13,14-Dihydroretinol ⇌ AH2 + 9-cis-retinol  (cytosol)

18. Acyl-CoA:retinol O-acyltransferase
   Acyl-CoA + 9-cis-retinol ⇌ CoA + Retinyl ester  (cytosol)

19. phosphatidylcholine:retinol O-acyltransferase
   Lecithin + 9-cis-retinol ⇌ 3-Lysolecithin + Retinyl ester  (cytosol)

20. all-trans-retinyl ester isomerohydrolase
   H2O + Retinyl ester ⇌ Fatty acid + 11-cis-Retinol  (cytosol)

21. 11-cis-Retinyl-palmitate acylhydrolase
   H2O + 11-cis-Retinyl palmitate ⇌ hdca + 11-cis-Retinol  (cytosol)

22. Retinyl-palmitate palmitohydrolase
   H2O + Retinol palmitate ⇌ hdca + 9-cis-retinol  (cytosol)

23. Palmitoyl-CoA:retinol O-acyltransferase
   Palmitoyl-CoA (n-C16:0CoA) + 9-cis-retinol ⇌ CoA + Retinol palmitate  (cytosol)

24. Palmitoyl-CoA:retinol O-acyltransferase
   Palmitoyl-CoA (n-C16:0CoA) + 11-cis-Retinol ⇌ CoA + 11-cis-Retinyl palmitate  (cytosol)

25. phosphatidylcholine:retinol O-acyltransferase
   11-cis-Retinol + Palmitoylphosphatidylcholine ⇌ 3-Lysolecithin + 11-cis-Retinyl palmitate  (cytosol)

26. rxn11893
   NAD+ + 9-cis-Retinol ⇌ H+ + NADH + 9-cis-Retinal  (cytosol)

27. rxn11894
   NADP+ + 9-cis-Retinol ⇌ H+ + NADPH + 9-cis-Retinal  (cytosol)

28. retinal:oxygen oxidoreductase
   H2O + O2 + 9-cis-Retinal ⇌ h2o2 + 9-cis-Retinoic acid  (cytosol)

29. retinal:NAD+ oxidoreductase
   H2O + NAD+ + 9-cis-Retinal ⇌ H+ + NADH + 9-cis-Retinoic acid  (cytosol)

Subsystem: Retinol metabolism